Porphyrin and chlorophyll metabolism in an organism or community that the file does not name
Subsystem of bin10.mdl (vicru93/Community-scale-metabolic-modelling-in-AD), a genome-scale metabolic model of an organism or community that the file does not name. It holds 14 reactions.
The model file names no subsystems; reactions are grouped by the subsystem or pathway that their identifiers have in BiGG, VMH, KEGG or MetaCyc, so a group may be only a fragment of its pathway.

1. 5-aminolevulinate hydro-lyase (adding 5-aminolevulinate and cyclizing; porphobilinogen-forming) (rxn00029_c0), EC 4.2.1.24
   2 5-Aminolevulinate → 2 H2O + H+ + Porphobilinogen  (cytosol)

2. porphobilinogen:(4-[2-carboxyethyl]-3-[carboxymethyl]pyrrol-2-yl)methyltransferase (hydrolysing) (rxn00060_c0), EC 4.3.1.8, 2.5.1.61
   4 Porphobilinogen + H2O → Hydroxymethylbilane + 4 NH3  (cytosol)

3. Hydroxymethylbilane hydro-lyase(cyclizing) (rxn02264_c0), EC 4.2.1.75
   Hydroxymethylbilane → UroporphyrinogenIII + H2O  (cytosol)

4. Uroporphyrinogen-III carboxy-lyase (rxn02288_c0), EC 4.1.1.37
   4 H+ + UroporphyrinogenIII → 4 CO2 + CoproporphyrinogenIII  (cytosol)

5. coproporphyrinogen-III:S-adenosyl-L-methionine oxidoreductase(decarboxylating) (rxn04704_c0), EC 1.3.99.22, 1.3.98.3
   CoproporphyrinogenIII + 2 S-Adenosyl-L-methionine → 2 CO2 + 2 L-Methionine + ProtoporphyrinogenIX + 2 5'-Deoxyadenosine  (cytosol)

6. S-Adenosyl-L-methionine:uroporphyrin-III C-methyltransferase (rxn02774_c0), EC 1.3.1.76
   Precorrin 2 + NAD → Sirohydrochlorin + NADH + 2 H+  (cytosol)

7. S-Adenosyl-L-methionine:uroporphyrin-III C-methyltransferase (rxn02056_c0), EC 4.99.1.4
   Sirohydrochlorin + Fe2+ → 2 H+ + Siroheme  (cytosol)

8. ATP:cobinamide Cobeta-adenosyltransferase (rxn05029_c0), EC 2.5.1.17
   ATP + H+ + Cobinamide → Triphosphate + Adenosyl cobinamide  (cytosol)

9. Adenosyl cobinamide kinase (rxn03536_c0), EC 2.7.1.156
   Adenosyl cobinamide + ATP → Adenosyl cobinamide phosphate + ADP + H+  (cytosol)

10. Adenosyl cobinamide phosphate guanyltransferase (rxn03537_c0), EC 2.7.7.62
   GTP + Adenosyl cobinamide phosphate → Adenosylcobinamide-GDP + PPi + H+  (cytosol)

11. Adenosylcobalamin 5'-phosphate synthase (rxn03538_c0), EC 2.7.8.26
   alpha-Ribazole + Adenosylcobinamide-GDP → H+ + GMP + Calomide  (cytosol)

12. Nicotinate-nucleotide:dimethylbenzimidazole phospho-D-ribosyltransferase (rxn02897_c0), EC 2.4.2.21
   Nicotinate ribonucleotide + Dimethylbenzimidazole → Niacin + H+ + alpha-Ribazole 5'-phosphate  (cytosol)

13. alpha-ribazole 5-phosphate phosphatase (rxn03150_c0), EC 3.1.3.73
   alpha-Ribazole 5'-phosphate + H2O → alpha-Ribazole + Phosphate  (cytosol)

14. protoheme ferro-lyase (protoporphyrin-forming) (rxn00224_c0), EC 4.99.1.1
   Protoporphyrin + Fe2+ → Heme + 2 H+  (cytosol)